Transport, extracellular in an organism or community that the file does not name
Subsystem of SRR9274703.asm1 (Gibbons-Lab/2021_microbiome_course_data), a genome-scale metabolic model of an organism or community that the file does not name. It holds 39 reactions and 30 genes.
The model file names no subsystems; reactions are grouped by the subsystem or pathway that their identifiers have in BiGG, VMH, KEGG or MetaCyc, so a group may be only a fragment of its pathway.

- L Arabinitol [extracellular space] <-> L Arabinitol [cytosol]. L arabinitol transport via passive diffusion, no gene assigned.
- Acetaldehyde [extracellular space] <-> Acetaldehyde [cytosol]. Acetaldehyde reversible transport, spontaneous (no gene).
- N-Acetyl-L-glutamate [cytosol] <-> N-Acetyl-L-glutamate [extracellular space]. Transport of N-Acetyl-L-Glutamate, Diffusion, no gene assigned.
- L-Alanine [extracellular space] + H+ [extracellular space] -> L-Alanine [cytosol] + H+ [cytosol]. L alanine reversible transport via proton symport, encoded by k141_76_215.
- L-Alanine [extracellular space] + Sodium [extracellular space] -> L-Alanine [cytosol] + Sodium [cytosol]. Alanine-Sodium symporter, encoded by k141_128_92 or k141_152_49 or k141_56_128 or k141_76_215.
- L-Arginine [extracellular space] + H+ [extracellular space] -> L-Arginine [cytosol] + H+ [cytosol]. L arganine reversible transport via proton symport, encoded by k141_128_92.
- L-Arginine [extracellular space] <-> L-Arginine [cytosol]. ARGtiDF, encoded by k141_128_92.
- L-Asparagine [extracellular space] + Sodium [extracellular space] -> L-Asparagine [cytosol] + Sodium [cytosol]. L-asparagine transport in via sodium symport, encoded by k141_56_128.
- Benzoate [extracellular space] <-> Benzoate [cytosol]. Benzoate transport (diffusion), spontaneous (no gene).
- ATP [cytosol] + 2 Calcium [cytosol] + H2O [cytosol] -> ADP [cytosol] + 2 Calcium [extracellular space] + H+ [extracellular space] + Phosphate [cytosol]. CAATPS, encoded by k141_143_12.
- CO2 [extracellular space] <-> CO2 [cytosol]. CO2 transporter via diffusion, encoded by k141_42_70 (can also be spontaneous).
- ATP [cytosol] + Deoxyribose [extracellular space] + H2O [cytosol] -> ADP [cytosol] + Deoxyribose [cytosol] + H+ [cytosol] + Phosphate [cytosol]. Deoxyribose transport via ABC system, encoded by k141_126_2 and k141_42_173.
- Fe2+ [extracellular space] -> Fe2+ [cytosol]. Iron  II  transport, encoded by k141_108_58 or k141_15_9 or k141_72_9 or k141_76_210.
- Glycolaldehyde [extracellular space] <-> Glycolaldehyde [cytosol]. Glycoaldehydye reversible transport, no gene assigned.
- D-Glucose [extracellular space] + H+ [extracellular space] -> D-Glucose [cytosol] + H+ [cytosol]. D-glucose transport in via proton symport, encoded by k141_121_39 or k141_76_20.
- Glycerol [cytosol] <-> Glycerol [extracellular space]. Glycerol transport via channel, encoded by k141_42_70.
- Glycine [extracellular space] + H+ [extracellular space] -> Glycine [cytosol] + H+ [cytosol]. Glycine reversible transport via proton symport, encoded by k141_76_215.
- Glycine [extracellular space] + Sodium [extracellular space] -> Glycine [cytosol] + Sodium [cytosol]. Glycine transport via sodium symport, encoded by k141_152_49 or k141_56_128.
- Guanine [extracellular space] <-> Guanine [cytosol]. Guanine transport, encoded by k141_124_33.
- H2O [extracellular space] <-> H2O [cytosol]. H2O transport via diffusion, encoded by k141_42_70 or k141_47_34 or k141_76_20 (can also be spontaneous).
- H+ [extracellular space] + Potassium [extracellular space] -> H+ [cytosol] + Potassium [cytosol]. Potassium reversible transport  via proton symport, encoded by k141_147_82 or (k141_147_257 and k141_147_82).
- L-Lysine [extracellular space] <-> L-Lysine [cytosol]. LYStiDF, encoded by k141_128_92.
- H+ [extracellular space] + D-Mannose [extracellular space] -> H+ [cytosol] + D-Mannose [cytosol]. D mannose transport in via proton symport, encoded by k141_19_3.
- Sodium [extracellular space] -> Sodium [cytosol]. Sodium transport (uniport), encoded by k141_47_34 or k141_76_20.
- H+ [extracellular space] + Sodium [cytosol] -> H+ [cytosol] + Sodium [extracellular space]. Sodium proton antiporter  HNA is 11, encoded by k141_146_31 or k141_147_127 or k141_155_24 or k141_76_170.
- Nicotinamide [extracellular space] <-> Nicotinamide [cytosol]. Nicotinamide acid uptake, no gene assigned.
- Ammonium [extracellular space] <-> Ammonium [cytosol]. Ammonia reversible transport, encoded by k141_62_27.
- Nitric oxide [extracellular space] <-> Nitric oxide [cytosol]. NO transport (diffusion), no gene assigned.
- Octadecenoate (n-C18:1) [extracellular space] <-> Octadecenoate (n-C18:1) [cytosol]. Octadecenoate  n C181  transport in via uniport, no gene assigned.
- Ornithine [extracellular space] <-> Ornithine [cytosol]. Ornithine transport via diffusion, encoded by k141_128_92.
- Phenylacetaldehyde [cytosol] <-> Phenylacetaldehyde [extracellular space]. Phenylacetaldehyde transport  extracellular, no gene assigned.
- Protoheme [extracellular space] <-> Protoheme [cytosol]. Heme transport, no gene assigned.
- H+ [extracellular space] + Phosphate [extracellular space] -> H+ [cytosol] + Phosphate [cytosol]. Phosphate reversible transport via symport, encoded by k141_37_52.
- H+ [extracellular space] + Spermidine [cytosol] -> H+ [cytosol] + Spermidine [extracellular space]. Spermidine transport in via proton antiport, encoded by k141_122_64.
- H+ [extracellular space] + Succinate [extracellular space] -> H+ [cytosol] + Succinate [cytosol]. Succinate transport via proton symport, encoded by k141_132_1.
- Thymine [extracellular space] <-> Thymine [cytosol]. Thymine reversible transport via facilated diffusion, encoded by k141_124_33.
- Uracil [extracellular space] <-> Uracil [cytosol]. Uracil transport via facilated diffusion, encoded by k141_124_33.
- Urea [extracellular space] <-> Urea [cytosol]. Urea transport via facilitate diffusion, encoded by k141_47_34 or k141_76_20 or k141_76_250.
- D-Xylose [extracellular space] <-> D-Xylose [cytosol]. D xylose reversible transport, encoded by k141_50_237 or k141_64_3.

Genes: k141_76_215, k141_128_92, k141_152_49, k141_56_128, k141_143_12, k141_42_70, k141_126_2, k141_42_173, k141_108_58, k141_15_9, k141_72_9, k141_76_210, k141_121_39, k141_76_20, k141_124_33, k141_47_34, k141_147_82, k141_147_257, k141_19_3, k141_146_31, k141_147_127, k141_155_24, k141_76_170, k141_62_27, k141_37_52, k141_122_64, k141_132_1, k141_76_250, k141_50_237, k141_64_3